Automatically generated model for Zebrafish-Muscle-dko - Zebrafish-Muscle-dko (SimonLammmm/ad-pd-retinoid): Vitamin B6 metabolism
Organism: an organism or community that the file does not name
4 reactions.
The model file names no subsystems; reactions are grouped by the subsystem or pathway that their identifiers have in BiGG, VMH, KEGG or MetaCyc, so a group may be only a fragment of its pathway.

1. Pyridoxamine-5'-phosphate:oxygen oxidoreductase (deaminating) [cytosol] (PYAM5POr), EC 1.4.3.5
   H2O + O2 + Pyridoxamine 5'-phosphate → Ammonia + Pyridoxal 5'-phosphate + Hydrogen peroxide  (cytoplasm)

2. Pyridoxine 5-phosphate:oxygen oxidoreductase [cytosol] (PDX5PO), EC 1.4.3.5
   O2 + Pyridoxine 5'-phosphate → Pyridoxal 5'-phosphate + Hydrogen peroxide  (cytoplasm)

3. Pyridoxamine:oxygen oxidoreductase (deaminating) [cytosol] (R874_c), EC 1.4.3.5
   H2O + O2 + Pyridoxamine ⇌ Ammonia + Hydrogen peroxide + Pyridoxal  (cytoplasm)

4. Pyridoxine:oxygen oxidoreductase (deaminating) [cytosol] (PYDXNO), EC 1.4.3.5
   O2 + Pyridoxine ⇌ Hydrogen peroxide + Pyridoxal  (cytoplasm)